Heriocheircanceri (maureencarey/paradigm): genome-scale metabolic model of an organism or community that the file does not name
File gf_Heriocheircanceri.xml in the GitHub repository maureencarey/paradigm.

The model has 611 reactions, 653 metabolites and 105 genes. Metabolites by compartment: cytosol 505, extracellular space 139, periplasm 8, extracellular 1.
The model file names no subsystems; reactions are grouped by the subsystem or pathway that their identifiers have in BiGG, VMH, KEGG or MetaCyc, so a group may be only a fragment of its pathway.

Subsystems (reactions, genes):
- Exchange and demand reactions: 141, 0
- Transport: 107, 19
- Transport, extracellular: 56, 5
- Reactions with no subsystem: 31, 11
- Glycerophospholipid metabolism: 22, 3
- Nucleotide Salvage Pathway: 21, 10
- Cofactor and Prosthetic Group Biosynthesis: 20, 10
- Cell Envelope Biosynthesis: 19, 5
- tRNA charging: 19, 21
- Tyrosine, Tryptophan, and Phenylalanine Metabolism: 17, 0
- Alternate Carbon Metabolism: 13, 5
- Fatty acid activation: 7, 1
- Glycolysis / Gluconeogenesis: 7, 3
- Phospholipid Biosynthesis: 7, 5
- Transport, Inner Membrane: 7, 1
- Glycerolipid metabolism: 7, 2
- Phosphoglycerolipid metabolism: 7, 0
- Oxidative Phosphorylation: 6, 6
- Pentose phosphate pathway: 5, 2
- Lipid & Cell Wall Metabolism: 4, 3
- Fatty Acid Metabolism: 4, 1
- Histidine metabolism: 4, 0
- ATP-driven transport: 3, 1
- Cysteine Metabolism: 3, 4
- Methionine Metabolism: 3, 1
- One carbon pool by folate: 3, 1
- Folate biosynthesis: 3, 1
- Energy Metabolism: 3, 0
- Alanine and Aspartate Metabolism: 3, 0
- Valine, leucine, and isoleucine metabolism: 3, 0
- Biomass and maintenance functions: 2, 2
- Nitrogen metabolism: 2, 1
- Glycine and Serine Metabolism: 2, 1
- Glutathione metabolism: 2, 1
- Purine and Pyrimidine Biosynthesis: 2, 3
- Membrane Metabolism: 2, 1
- Nucleotides: 2, 1
- Central Metabolism: 2, 1
- Amino acids and related molecules: 2, 0
- Folate Metabolism: 2, 0
- Sulfur metabolism: 2, 0
- Vitamin B6 metabolism: 2, 0
- Membrane bioenergetics: 2, 0
- Aminosugars metabolism: 1, 1
- Glutamate metabolism: 1, 1
- iron metabolism: 1, 1
- Lipids: 1, 1
- ROS Detoxification: 1, 1
- Cofactor and Prosthetic Group Metabolism: 1, 1
- Riboflavin metabolism: 1, 1
- Cholesterol metabolism: 1, 1
- tRNA Metabolism: 1, 1
- Methylglyoxal Metabolism: 1, 1
- Fructose and mannose metabolism: 1, 1
- Purine metabolism: 1, 1
- Sphingolipid metabolism: 1, 1
- Polyprenyl Metabolism: 1, 1
- Quinone Biosynthesis: 1, 1
- Arginine and proline metabolism: 1, 3
- Anaplerotic Reactions: 1, 1
- Fatty Acid Degradation: 1, 1
- Translation: 1, 1
- N-Glycan biosynthesis: 1, 1
- Alternate Carbon, Butanediol Metabolism: 1, 1
- Fatty acid synthesis: 1, 0
- Selenoamino acid metabolism: 1, 0
- Pyruvate metabolism;Glyoxylate metabolism: 1, 0
- Intracellular demand: 1, 0
- Amino Acid Metabolism: 1, 0
- Cofactor biosynthesis: Riboflavin biosynthesis: 1, 0
- Fatty acid biosynthesis: 1, 0
- Inorganic Ion Transport and Metabolism: 1, 0
- Pyridoxine Metabolism: 1, 0

Biomass reaction generic_biomass: 0.1364 L-Alanine + 0.1349 L-Arginine + 0.6245 L-Asparagine + 0.2994 L-Aspartate + 60.01 ATP + 0.0674 L-Cysteine + 0.1353 L-Glutamine + 0.3505 L-Glutamate + 0.1827 Glycine + 0.1063 L-Histidine + 0.3566 L-Isoleucine + 0.3405 L-Leucine + 0.5124 L-Lysine + 0.1019 L-Methionine + 0.1823 L-Phenylalanine + 0.1085 L-Proline + 0.3055 L-Serine + 0.2045 L-Threonine + 0.02095 L-Tryptophan + 0.1379 L-Tyrosine + 0.203 L-Valine => 59.81 ADP + biomass + 59.81 H+ + 59.806 Phosphate

Biomass reaction protein aggregate reaction for biomass: 0.1364 L-Alanyl-tRNA(Ala) + 0.1349 L-Arginyl-tRNA(Arg) + 0.6245 L-Asparaginyl-tRNA(Asn) + 0.2994 L-Aspartyl-tRNA(Asp) + 0.0674 L-Cysteinyl-tRNA(Cys) + 0.1 N Formylmethionyl tRNA + 0.1353 L-Glutaminyl-tRNA(Gln) + 0.3505 L-Glutamyl-tRNA(Glu) + 0.1827 Glycyl-tRNA(Gly) + 0.1063 L-Histidyl-tRNA(His) + 0.3566 L-Isoleucyl-tRNA(Ile) + 0.3405 L-Leucyl-tRNA(Leu) + 0.5124 L-Lysine-tRNA (Lys) + 0.1019 L-Methionyl-tRNA (Met) + 0.1823 L-Phenylalanyl-tRNA(Phe) + 0.1085 L-Prolyl-tRNA(Pro) + 0.3055 L-Seryl-tRNA(Ser) + 0.2045 L-Threonyl-tRNA(Thr) + 0.02095 L-Tryptophanyl-tRNA(Trp) + 0.1379 L-Tyrosyl-tRNA(Tyr) + 0.203 L-Valyl-tRNA(Val) => protein